# Cardiolipin Biosynthesis CL(14:0/22:5(7Z,10Z,13Z,16Z,19Z)/22:5(7Z,10Z,13Z,16Z,19Z)/22:5(7Z,10Z,13Z,16Z,19Z)) (SMP0221316)

Organism: Homo sapiens
Category: Metabolite Pathway / Metabolic

## Reactions among these elements
1. Dihydroxyacetone phosphate + NADH => Glycerol 3-phosphate + NAD; enzyme: Glycerol-3-phosphate dehydrogenase [NAD(+)], cytoplasmic (GPD1)
2. CDP-DG(14:0/18:1(9Z)) + Glycerol 3-phosphate => PGP(14:0/18:1(9Z)) + Cytidine monophosphate; enzyme: CDP-diacylglycerol--glycerol-3-phosphate 3-phosphatidyltransferase, mitochondrial
3. Tetradecanoyl-CoA  + Glycerol 3-phosphate => Coenzyme A + LysoPA(14:0/0:0); enzyme: Glycerol-3-phosphate acyltransferase (GPAM), glycerol-3-phosphate acyltransferase
4. LysoPA(14:0/0:0) + Oleoyl-CoA => Coenzyme A + PA(14:0/18:1(9Z)); enzyme: 1-Acyl-sn-glycerol-3-phosphate acyltransferase epsilon

## Proteins
Glycerol-3-phosphate dehydrogenase [NAD(+)], cytoplasmic (GPD1, P21695); 1-Acyl-sn-glycerol-3-phosphate acyltransferase epsilon (AGPAT5, Q9NUQ2); Phosphatidate cytidylyltransferase 2 (CDS2, O95674); CDP-diacylglycerol--glycerol-3-phosphate 3-phosphatidyltransferase, mitochondrial (PGS1, Q32NB8); Phosphatidylglycerophosphatase and protein-tyrosine phosphatase 1 (PTPMT1, Q8WUK0); Cardiolipin synthase (CRLS1, Q9UJA2); Glycerol-3-phosphate acyltransferase

## Genes in the diagram
GPAM

## Metabolites
CDP-DG(14:0/18:1(9Z)); Coenzyme A; Cytidine monophosphate; Cytidine triphosphate; Dihydroxyacetone phosphate; Glycerol 3-phosphate; Hydrogen Ion; LysoPA(14:0/0:0); NAD; NADH; Oleoyl-CoA; PA(14:0/18:1(9Z)); PG(16:0/16:0); PGP(14:0/18:1(9Z)); Phosphate; Pyrophosphate; Tetradecanoyl-CoA ; Water

## Summary
Cardiolipin (CL) is an important component of the inner mitochondrial membrane where it constitutes about 20% of the total lipid composition. It is essential for the optimal function of numerous enzymes that are involved in mitochondrial energy metabolism (Wikipedia). Cardiolipin biosynthesis occurs mainly in the mitochondria, but there also exists an alternative synthesis route for CDP-diacylglycerol that takes place in the endoplasmic reticulum. This second route may supplement this pathway. All membrane-localized enzymes are coloured dark green in the image. First, dihydroxyacetone phosphate (or glycerone phosphate) from glycolysis is used by the cytosolic enzyme glycerol-3-phosphate dehydrogenase [NAD(+)] to synthesize sn-glycerol 3-phosphate. Second, the mitochondrial outer membrane enzyme glycerol-3-phosphate acyltransferase esterifies an acyl-group to the sn-1 position of sn-glycerol 3-phosphate to form 1-acyl-sn-glycerol 3-phosphate (lysophosphatidic acid or LPA). Third, the enzyme 1-acyl-sn-glycerol-3-phosphate acyltransferase converts LPA into phosphatidic acid (PA or 1,2-diacyl-sn-glycerol 3-phosphate) by esterifying an acyl-group to the sn-2 position of the glycerol backbone. PA is then transferred to the inner mitochondrial membrane to continue cardiolipin synthesis. Fourth, magnesium-dependent phosphatidate cytidylyltransferase catalyzes the conversion of PA into CDP-diacylglycerol. Fifth, CDP-diacylglycerol--glycerol-3-phosphate 3-phosphatidyltransferase synthesizes phosphatidylglycerophosphate (PGP). Sixth, phosphatidylglycerophosphatase and protein-tyrosine phosphatase dephosphorylates PGP to form phosphatidylglycerol (PG). Last, cardiolipin synthase catalyzes the synthesis of cardiolipin by transferring a phosphatidyl group from a second CDP-diacylglycerol to PG. It requires a divalent metal cation cofactor.

## References
PMID 16678169, PMID 21173190, PMID 22409430, PMID 18238778, PMID 16460752, PMID 24549054, PMID 7772607, PMID 14702039, PMID 17974005